Organism: Bos taurus

## Reactions catalysed
PG(18:2(9Z,12Z)/18:2(9Z,12Z)) + CDP-DG(22:5(4Z,7Z,10Z,13Z,16Z)/18:1(11Z)) => CL(18:2(9Z,12Z)/18:2(9Z,12Z)/22:5(4Z,7Z,10Z,13Z,16Z)/18:1(11Z)) + Cytidine monophosphate
PG(18:2(9Z,12Z)/18:2(9Z,12Z)) + CDP-DG(22:5(4Z,7Z,10Z,13Z,16Z)/18:1(9Z)) => CL(18:2(9Z,12Z)/18:2(9Z,12Z)/22:5(4Z,7Z,10Z,13Z,16Z)/18:1(9Z)) + Cytidine monophosphate
PG(18:2(9Z,12Z)/18:2(9Z,12Z)) + CDP-DG(22:5(4Z,7Z,10Z,13Z,16Z)/18:2(9Z,12Z)) => CL(18:2(9Z,12Z)/18:2(9Z,12Z)/22:5(4Z,7Z,10Z,13Z,16Z)/18:2(9Z,12Z)) + Cytidine monophosphate
PG(18:2(9Z,12Z)/18:2(9Z,12Z)) + CDP-DG(22:5(4Z,7Z,10Z,13Z,16Z)/20:4(5Z,8Z,11Z,14Z)) => CL(18:2(9Z,12Z)/18:2(9Z,12Z)/22:5(4Z,7Z,10Z,13Z,16Z)/20:4(5Z,8Z,11Z,14Z)) + Cytidine monophosphate
PG(18:2(9Z,12Z)/18:2(9Z,12Z)) + CDP-DG(22:5(4Z,7Z,10Z,13Z,16Z)/22:5(4Z,7Z,10Z,13Z,16Z)) => CL(18:2(9Z,12Z)/18:2(9Z,12Z)/22:5(4Z,7Z,10Z,13Z,16Z)/22:5(4Z,7Z,10Z,13Z,16Z)) + Cytidine monophosphate
PG(18:2(9Z,12Z)/18:2(9Z,12Z)) + CDP-DG(22:5(4Z,7Z,10Z,13Z,16Z)/22:5(7Z,10Z,13Z,16Z,19Z)) => CL(18:2(9Z,12Z)/18:2(9Z,12Z)/22:5(4Z,7Z,10Z,13Z,16Z)/22:5(7Z,10Z,13Z,16Z,19Z)) + Cytidine monophosphate
PG(18:2(9Z,12Z)/18:2(9Z,12Z)) + CDP-DG(22:5(4Z,7Z,10Z,13Z,16Z)/22:6(4Z,7Z,10Z,13Z,16Z,19Z)) => CL(18:2(9Z,12Z)/18:2(9Z,12Z)/22:5(4Z,7Z,10Z,13Z,16Z)/22:6(4Z,7Z,10Z,13Z,16Z,19Z)) + Cytidine monophosphate
PG(18:2(9Z,12Z)/18:2(9Z,12Z)) + CDP-DG(22:5(7Z,10Z,13Z,16Z,19Z)/16:0) => CL(18:2(9Z,12Z)/18:2(9Z,12Z)/22:5(7Z,10Z,13Z,16Z,19Z)/16:0) + Cytidine monophosphate
PG(18:2(9Z,12Z)/18:2(9Z,12Z)) + CDP-DG(22:5(7Z,10Z,13Z,16Z,19Z)/16:1(9Z)) => CL(18:2(9Z,12Z)/18:2(9Z,12Z)/22:5(7Z,10Z,13Z,16Z,19Z)/16:1(9Z)) + Cytidine monophosphate
PG(18:2(9Z,12Z)/18:2(9Z,12Z)) + CDP-DG(22:5(7Z,10Z,13Z,16Z,19Z)/18:0) => CL(18:2(9Z,12Z)/18:2(9Z,12Z)/22:5(7Z,10Z,13Z,16Z,19Z)/18:0) + Cytidine monophosphate
PG(18:2(9Z,12Z)/18:2(9Z,12Z)) + CDP-DG(22:5(7Z,10Z,13Z,16Z,19Z)/18:1(11Z)) => CL(18:2(9Z,12Z)/18:2(9Z,12Z)/22:5(7Z,10Z,13Z,16Z,19Z)/18:1(11Z)) + Cytidine monophosphate
PG(18:2(9Z,12Z)/18:2(9Z,12Z)) + CDP-DG(22:5(7Z,10Z,13Z,16Z,19Z)/18:1(9Z)) => CL(18:2(9Z,12Z)/18:2(9Z,12Z)/22:5(7Z,10Z,13Z,16Z,19Z)/18:1(9Z)) + Cytidine monophosphate
PG(18:2(9Z,12Z)/18:2(9Z,12Z)) + CDP-DG(22:5(7Z,10Z,13Z,16Z,19Z)/18:2(9Z,12Z)) => CL(18:2(9Z,12Z)/18:2(9Z,12Z)/22:5(7Z,10Z,13Z,16Z,19Z)/18:2(9Z,12Z)) + Cytidine monophosphate
PG(18:2(9Z,12Z)/18:2(9Z,12Z)) + CDP-DG(22:5(7Z,10Z,13Z,16Z,19Z)/20:4(5Z,8Z,11Z,14Z)) => CL(18:2(9Z,12Z)/18:2(9Z,12Z)/22:5(7Z,10Z,13Z,16Z,19Z)/20:4(5Z,8Z,11Z,14Z)) + Cytidine monophosphate
PG(18:2(9Z,12Z)/18:2(9Z,12Z)) + CDP-DG(22:5(7Z,10Z,13Z,16Z,19Z)/22:5(4Z,7Z,10Z,13Z,16Z)) => CL(18:2(9Z,12Z)/18:2(9Z,12Z)/22:5(7Z,10Z,13Z,16Z,19Z)/22:5(4Z,7Z,10Z,13Z,16Z)) + Cytidine monophosphate
PG(18:2(9Z,12Z)/18:2(9Z,12Z)) + CDP-DG(22:5(7Z,10Z,13Z,16Z,19Z)/22:5(7Z,10Z,13Z,16Z,19Z)) => CL(18:2(9Z,12Z)/18:2(9Z,12Z)/22:5(7Z,10Z,13Z,16Z,19Z)/22:5(7Z,10Z,13Z,16Z,19Z)) + Cytidine monophosphate
PG(18:2(9Z,12Z)/18:2(9Z,12Z)) + CDP-DG(22:5(7Z,10Z,13Z,16Z,19Z)/22:6(4Z,7Z,10Z,13Z,16Z,19Z)) => CL(18:2(9Z,12Z)/18:2(9Z,12Z)/22:5(7Z,10Z,13Z,16Z,19Z)/22:6(4Z,7Z,10Z,13Z,16Z,19Z)) + Cytidine monophosphate
PG(18:2(9Z,12Z)/18:2(9Z,12Z)) + CDP-DG(22:6(4Z,7Z,10Z,13Z,16Z,19Z)/16:0) => CL(18:2(9Z,12Z)/18:2(9Z,12Z)/22:6(4Z,7Z,10Z,13Z,16Z,19Z)/16:0) + Cytidine monophosphate
PG(18:2(9Z,12Z)/18:2(9Z,12Z)) + CDP-DG(22:6(4Z,7Z,10Z,13Z,16Z,19Z)/16:1(9Z)) => CL(18:2(9Z,12Z)/18:2(9Z,12Z)/22:6(4Z,7Z,10Z,13Z,16Z,19Z)/16:1(9Z)) + Cytidine monophosphate
PG(18:2(9Z,12Z)/18:2(9Z,12Z)) + CDP-DG(22:6(4Z,7Z,10Z,13Z,16Z,19Z)/18:0) => CL(18:2(9Z,12Z)/18:2(9Z,12Z)/22:6(4Z,7Z,10Z,13Z,16Z,19Z)/18:0) + Cytidine monophosphate
PG(18:2(9Z,12Z)/18:2(9Z,12Z)) + CDP-DG(22:6(4Z,7Z,10Z,13Z,16Z,19Z)/18:1(11Z)) => CL(18:2(9Z,12Z)/18:2(9Z,12Z)/22:6(4Z,7Z,10Z,13Z,16Z,19Z)/18:1(11Z)) + Cytidine monophosphate
PG(18:2(9Z,12Z)/18:2(9Z,12Z)) + CDP-DG(22:6(4Z,7Z,10Z,13Z,16Z,19Z)/18:1(9Z)) => CL(18:2(9Z,12Z)/18:2(9Z,12Z)/22:6(4Z,7Z,10Z,13Z,16Z,19Z)/18:1(9Z)) + Cytidine monophosphate
PG(18:2(9Z,12Z)/18:2(9Z,12Z)) + CDP-DG(22:6(4Z,7Z,10Z,13Z,16Z,19Z)/18:2(9Z,12Z)) => CL(18:2(9Z,12Z)/18:2(9Z,12Z)/22:6(4Z,7Z,10Z,13Z,16Z,19Z)/18:2(9Z,12Z)) + Cytidine monophosphate
PG(18:2(9Z,12Z)/18:2(9Z,12Z)) + CDP-DG(22:6(4Z,7Z,10Z,13Z,16Z,19Z)/20:4(5Z,8Z,11Z,14Z)) => CL(18:2(9Z,12Z)/18:2(9Z,12Z)/22:6(4Z,7Z,10Z,13Z,16Z,19Z)/20:4(5Z,8Z,11Z,14Z)) + Cytidine monophosphate
PG(18:2(9Z,12Z)/18:2(9Z,12Z)) + CDP-DG(22:6(4Z,7Z,10Z,13Z,16Z,19Z)/22:5(4Z,7Z,10Z,13Z,16Z)) => CL(18:2(9Z,12Z)/18:2(9Z,12Z)/22:6(4Z,7Z,10Z,13Z,16Z,19Z)/22:5(4Z,7Z,10Z,13Z,16Z)) + Cytidine monophosphate
PG(18:2(9Z,12Z)/18:2(9Z,12Z)) + CDP-DG(22:6(4Z,7Z,10Z,13Z,16Z,19Z)/22:5(7Z,10Z,13Z,16Z,19Z)) => CL(18:2(9Z,12Z)/18:2(9Z,12Z)/22:6(4Z,7Z,10Z,13Z,16Z,19Z)/22:5(7Z,10Z,13Z,16Z,19Z)) + Cytidine monophosphate
PG(18:2(9Z,12Z)/18:2(9Z,12Z)) + CDP-DG(22:6(4Z,7Z,10Z,13Z,16Z,19Z)/22:6(4Z,7Z,10Z,13Z,16Z,19Z)) => CL(18:2(9Z,12Z)/18:2(9Z,12Z)/22:6(4Z,7Z,10Z,13Z,16Z,19Z)/22:6(4Z,7Z,10Z,13Z,16Z,19Z)) + Cytidine monophosphate
PG(18:2(9Z,12Z)/20:4(5Z,8Z,11Z,14Z)) + CDP-DG(18:2(9Z,12Z)/20:4(5Z,8Z,11Z,14Z)) => CL(18:2(9Z,12Z)/20:4(5Z,8Z,11Z,14Z)/18:2(9Z,12Z)/20:4(5Z,8Z,11Z,14Z)) + Cytidine monophosphate
PG(18:2(9Z,12Z)/20:4(5Z,8Z,11Z,14Z)) + CDP-DG(18:2(9Z,12Z)/22:5(4Z,7Z,10Z,13Z,16Z)) => CL(18:2(9Z,12Z)/20:4(5Z,8Z,11Z,14Z)/18:2(9Z,12Z)/22:5(4Z,7Z,10Z,13Z,16Z)) + Cytidine monophosphate
PG(18:2(9Z,12Z)/20:4(5Z,8Z,11Z,14Z)) + CDP-DG(18:2(9Z,12Z)/22:5(7Z,10Z,13Z,16Z,19Z)) => CL(18:2(9Z,12Z)/20:4(5Z,8Z,11Z,14Z)/18:2(9Z,12Z)/22:5(7Z,10Z,13Z,16Z,19Z)) + Cytidine monophosphate
PG(18:2(9Z,12Z)/20:4(5Z,8Z,11Z,14Z)) + CDP-DG(18:2(9Z,12Z)/22:6(4Z,7Z,10Z,13Z,16Z,19Z)) => CL(18:2(9Z,12Z)/20:4(5Z,8Z,11Z,14Z)/18:2(9Z,12Z)/22:6(4Z,7Z,10Z,13Z,16Z,19Z)) + Cytidine monophosphate
PG(18:2(9Z,12Z)/20:4(5Z,8Z,11Z,14Z)) + CDP-DG(20:4(5Z,8Z,11Z,14Z)/16:0) => CL(18:2(9Z,12Z)/20:4(5Z,8Z,11Z,14Z)/20:4(5Z,8Z,11Z,14Z)/16:0) + Cytidine monophosphate
PG(18:2(9Z,12Z)/20:4(5Z,8Z,11Z,14Z)) + CDP-DG(20:4(5Z,8Z,11Z,14Z)/16:1(9Z)) => CL(18:2(9Z,12Z)/20:4(5Z,8Z,11Z,14Z)/20:4(5Z,8Z,11Z,14Z)/16:1(9Z)) + Cytidine monophosphate
PG(18:2(9Z,12Z)/20:4(5Z,8Z,11Z,14Z)) + CDP-DG(20:4(5Z,8Z,11Z,14Z)/18:0) => CL(18:2(9Z,12Z)/20:4(5Z,8Z,11Z,14Z)/20:4(5Z,8Z,11Z,14Z)/18:0) + Cytidine monophosphate
PG(18:2(9Z,12Z)/20:4(5Z,8Z,11Z,14Z)) + CDP-DG(20:4(5Z,8Z,11Z,14Z)/18:1(11Z)) => CL(18:2(9Z,12Z)/20:4(5Z,8Z,11Z,14Z)/20:4(5Z,8Z,11Z,14Z)/18:1(11Z)) + Cytidine monophosphate
PG(18:2(9Z,12Z)/20:4(5Z,8Z,11Z,14Z)) + CDP-DG(20:4(5Z,8Z,11Z,14Z)/18:1(9Z)) => CL(18:2(9Z,12Z)/20:4(5Z,8Z,11Z,14Z)/20:4(5Z,8Z,11Z,14Z)/18:1(9Z)) + Cytidine monophosphate
PG(18:2(9Z,12Z)/20:4(5Z,8Z,11Z,14Z)) + CDP-DG(20:4(5Z,8Z,11Z,14Z)/18:2(9Z,12Z)) => CL(18:2(9Z,12Z)/20:4(5Z,8Z,11Z,14Z)/20:4(5Z,8Z,11Z,14Z)/18:2(9Z,12Z)) + Cytidine monophosphate
PG(18:2(9Z,12Z)/20:4(5Z,8Z,11Z,14Z)) + CDP-DG(20:4(5Z,8Z,11Z,14Z)/20:4(5Z,8Z,11Z,14Z)) => CL(18:2(9Z,12Z)/20:4(5Z,8Z,11Z,14Z)/20:4(5Z,8Z,11Z,14Z)/20:4(5Z,8Z,11Z,14Z)) + Cytidine monophosphate
PG(18:2(9Z,12Z)/20:4(5Z,8Z,11Z,14Z)) + CDP-DG(20:4(5Z,8Z,11Z,14Z)/22:5(4Z,7Z,10Z,13Z,16Z)) => CL(18:2(9Z,12Z)/20:4(5Z,8Z,11Z,14Z)/20:4(5Z,8Z,11Z,14Z)/22:5(4Z,7Z,10Z,13Z,16Z)) + Cytidine monophosphate
PG(18:2(9Z,12Z)/20:4(5Z,8Z,11Z,14Z)) + CDP-DG(20:4(5Z,8Z,11Z,14Z)/22:5(7Z,10Z,13Z,16Z,19Z)) => CL(18:2(9Z,12Z)/20:4(5Z,8Z,11Z,14Z)/20:4(5Z,8Z,11Z,14Z)/22:5(7Z,10Z,13Z,16Z,19Z)) + Cytidine monophosphate
PG(18:2(9Z,12Z)/20:4(5Z,8Z,11Z,14Z)) + CDP-DG(20:4(5Z,8Z,11Z,14Z)/22:6(4Z,7Z,10Z,13Z,16Z,19Z)) => CL(18:2(9Z,12Z)/20:4(5Z,8Z,11Z,14Z)/20:4(5Z,8Z,11Z,14Z)/22:6(4Z,7Z,10Z,13Z,16Z,19Z)) + Cytidine monophosphate
PG(18:2(9Z,12Z)/20:4(5Z,8Z,11Z,14Z)) + CDP-DG(22:5(4Z,7Z,10Z,13Z,16Z)/18:2(9Z,12Z)) => CL(18:2(9Z,12Z)/20:4(5Z,8Z,11Z,14Z)/22:5(4Z,7Z,10Z,13Z,16Z)/18:2(9Z,12Z)) + Cytidine monophosphate
PG(18:2(9Z,12Z)/20:4(5Z,8Z,11Z,14Z)) + CDP-DG(22:5(4Z,7Z,10Z,13Z,16Z)/20:4(5Z,8Z,11Z,14Z)) => CL(18:2(9Z,12Z)/20:4(5Z,8Z,11Z,14Z)/22:5(4Z,7Z,10Z,13Z,16Z)/20:4(5Z,8Z,11Z,14Z)) + Cytidine monophosphate
PG(18:2(9Z,12Z)/20:4(5Z,8Z,11Z,14Z)) + CDP-DG(22:5(4Z,7Z,10Z,13Z,16Z)/22:5(4Z,7Z,10Z,13Z,16Z)) => CL(18:2(9Z,12Z)/20:4(5Z,8Z,11Z,14Z)/22:5(4Z,7Z,10Z,13Z,16Z)/22:5(4Z,7Z,10Z,13Z,16Z)) + Cytidine monophosphate
PG(18:2(9Z,12Z)/20:4(5Z,8Z,11Z,14Z)) + CDP-DG(22:5(4Z,7Z,10Z,13Z,16Z)/22:5(7Z,10Z,13Z,16Z,19Z)) => CL(18:2(9Z,12Z)/20:4(5Z,8Z,11Z,14Z)/22:5(4Z,7Z,10Z,13Z,16Z)/22:5(7Z,10Z,13Z,16Z,19Z)) + Cytidine monophosphate
PG(18:2(9Z,12Z)/20:4(5Z,8Z,11Z,14Z)) + CDP-DG(22:5(7Z,10Z,13Z,16Z,19Z)/18:2(9Z,12Z)) => CL(18:2(9Z,12Z)/20:4(5Z,8Z,11Z,14Z)/22:5(7Z,10Z,13Z,16Z,19Z)/18:2(9Z,12Z)) + Cytidine monophosphate
PG(18:2(9Z,12Z)/20:4(5Z,8Z,11Z,14Z)) + CDP-DG(22:5(7Z,10Z,13Z,16Z,19Z)/20:4(5Z,8Z,11Z,14Z)) => CL(18:2(9Z,12Z)/20:4(5Z,8Z,11Z,14Z)/22:5(7Z,10Z,13Z,16Z,19Z)/20:4(5Z,8Z,11Z,14Z)) + Cytidine monophosphate
PG(18:2(9Z,12Z)/20:4(5Z,8Z,11Z,14Z)) + CDP-DG(22:5(7Z,10Z,13Z,16Z,19Z)/22:5(4Z,7Z,10Z,13Z,16Z)) => CL(18:2(9Z,12Z)/20:4(5Z,8Z,11Z,14Z)/22:5(7Z,10Z,13Z,16Z,19Z)/22:5(4Z,7Z,10Z,13Z,16Z)) + Cytidine monophosphate
PG(18:2(9Z,12Z)/20:4(5Z,8Z,11Z,14Z)) + CDP-DG(22:5(7Z,10Z,13Z,16Z,19Z)/22:5(7Z,10Z,13Z,16Z,19Z)) => CL(18:2(9Z,12Z)/20:4(5Z,8Z,11Z,14Z)/22:5(7Z,10Z,13Z,16Z,19Z)/22:5(7Z,10Z,13Z,16Z,19Z)) + Cytidine monophosphate
PG(18:2(9Z,12Z)/20:4(5Z,8Z,11Z,14Z)) + CDP-DG(22:6(4Z,7Z,10Z,13Z,16Z,19Z)/18:2(9Z,12Z)) => CL(18:2(9Z,12Z)/20:4(5Z,8Z,11Z,14Z)/22:6(4Z,7Z,10Z,13Z,16Z,19Z)/18:2(9Z,12Z)) + Cytidine monophosphate
PG(18:2(9Z,12Z)/20:4(5Z,8Z,11Z,14Z)) + CDP-DG(22:6(4Z,7Z,10Z,13Z,16Z,19Z)/20:4(5Z,8Z,11Z,14Z)) => CL(18:2(9Z,12Z)/20:4(5Z,8Z,11Z,14Z)/22:6(4Z,7Z,10Z,13Z,16Z,19Z)/20:4(5Z,8Z,11Z,14Z)) + Cytidine monophosphate
PG(18:2(9Z,12Z)/20:4(5Z,8Z,11Z,14Z)) + CDP-DG(22:6(4Z,7Z,10Z,13Z,16Z,19Z)/22:6(4Z,7Z,10Z,13Z,16Z,19Z)) => CL(18:2(9Z,12Z)/20:4(5Z,8Z,11Z,14Z)/22:6(4Z,7Z,10Z,13Z,16Z,19Z)/22:6(4Z,7Z,10Z,13Z,16Z,19Z)) + Cytidine monophosphate
PG(18:2(9Z,12Z)/20:4(8Z,11Z,14Z,17Z)) + CDP-DG(20:4(8Z,11Z,14Z,17Z)/20:4(8Z,11Z,14Z,17Z)) => CL(18:2(9Z,12Z)/20:4(8Z,11Z,14Z,17Z)/20:4(8Z,11Z,14Z,17Z)/20:4(8Z,11Z,14Z,17Z)) + Cytidine monophosphate
PG(18:2(9Z,12Z)/22:5(4Z,7Z,10Z,13Z,16Z)) + CDP-DG(18:2(9Z,12Z)/22:5(4Z,7Z,10Z,13Z,16Z)) => CL(18:2(9Z,12Z)/22:5(4Z,7Z,10Z,13Z,16Z)/18:2(9Z,12Z)/22:5(4Z,7Z,10Z,13Z,16Z)) + Cytidine monophosphate
PG(18:2(9Z,12Z)/22:5(4Z,7Z,10Z,13Z,16Z)) + CDP-DG(18:2(9Z,12Z)/22:5(7Z,10Z,13Z,16Z,19Z)) => CL(18:2(9Z,12Z)/22:5(4Z,7Z,10Z,13Z,16Z)/18:2(9Z,12Z)/22:5(7Z,10Z,13Z,16Z,19Z)) + Cytidine monophosphate
PG(18:2(9Z,12Z)/22:5(4Z,7Z,10Z,13Z,16Z)) + CDP-DG(18:2(9Z,12Z)/22:6(4Z,7Z,10Z,13Z,16Z,19Z)) => CL(18:2(9Z,12Z)/22:5(4Z,7Z,10Z,13Z,16Z)/18:2(9Z,12Z)/22:6(4Z,7Z,10Z,13Z,16Z,19Z)) + Cytidine monophosphate
PG(18:2(9Z,12Z)/22:5(4Z,7Z,10Z,13Z,16Z)) + CDP-DG(20:4(5Z,8Z,11Z,14Z)/18:2(9Z,12Z)) => CL(18:2(9Z,12Z)/22:5(4Z,7Z,10Z,13Z,16Z)/20:4(5Z,8Z,11Z,14Z)/18:2(9Z,12Z)) + Cytidine monophosphate
PG(18:2(9Z,12Z)/22:5(4Z,7Z,10Z,13Z,16Z)) + CDP-DG(20:4(5Z,8Z,11Z,14Z)/20:4(5Z,8Z,11Z,14Z)) => CL(18:2(9Z,12Z)/22:5(4Z,7Z,10Z,13Z,16Z)/20:4(5Z,8Z,11Z,14Z)/20:4(5Z,8Z,11Z,14Z)) + Cytidine monophosphate
PG(18:2(9Z,12Z)/22:5(4Z,7Z,10Z,13Z,16Z)) + CDP-DG(20:4(5Z,8Z,11Z,14Z)/22:5(4Z,7Z,10Z,13Z,16Z)) => CL(18:2(9Z,12Z)/22:5(4Z,7Z,10Z,13Z,16Z)/20:4(5Z,8Z,11Z,14Z)/22:5(4Z,7Z,10Z,13Z,16Z)) + Cytidine monophosphate
PG(18:2(9Z,12Z)/22:5(4Z,7Z,10Z,13Z,16Z)) + CDP-DG(20:4(5Z,8Z,11Z,14Z)/22:5(7Z,10Z,13Z,16Z,19Z)) => CL(18:2(9Z,12Z)/22:5(4Z,7Z,10Z,13Z,16Z)/20:4(5Z,8Z,11Z,14Z)/22:5(7Z,10Z,13Z,16Z,19Z)) + Cytidine monophosphate
PG(18:2(9Z,12Z)/22:5(4Z,7Z,10Z,13Z,16Z)) + CDP-DG(22:5(4Z,7Z,10Z,13Z,16Z)/16:0) => CL(18:2(9Z,12Z)/22:5(4Z,7Z,10Z,13Z,16Z)/22:5(4Z,7Z,10Z,13Z,16Z)/16:0) + Cytidine monophosphate
PG(18:2(9Z,12Z)/22:5(4Z,7Z,10Z,13Z,16Z)) + CDP-DG(22:5(4Z,7Z,10Z,13Z,16Z)/16:1(9Z)) => CL(18:2(9Z,12Z)/22:5(4Z,7Z,10Z,13Z,16Z)/22:5(4Z,7Z,10Z,13Z,16Z)/16:1(9Z)) + Cytidine monophosphate
PG(18:2(9Z,12Z)/22:5(4Z,7Z,10Z,13Z,16Z)) + CDP-DG(22:5(4Z,7Z,10Z,13Z,16Z)/18:0) => CL(18:2(9Z,12Z)/22:5(4Z,7Z,10Z,13Z,16Z)/22:5(4Z,7Z,10Z,13Z,16Z)/18:0) + Cytidine monophosphate
PG(18:2(9Z,12Z)/22:5(4Z,7Z,10Z,13Z,16Z)) + CDP-DG(22:5(4Z,7Z,10Z,13Z,16Z)/18:1(11Z)) => CL(18:2(9Z,12Z)/22:5(4Z,7Z,10Z,13Z,16Z)/22:5(4Z,7Z,10Z,13Z,16Z)/18:1(11Z)) + Cytidine monophosphate
PG(18:2(9Z,12Z)/22:5(4Z,7Z,10Z,13Z,16Z)) + CDP-DG(22:5(4Z,7Z,10Z,13Z,16Z)/18:1(9Z)) => CL(18:2(9Z,12Z)/22:5(4Z,7Z,10Z,13Z,16Z)/22:5(4Z,7Z,10Z,13Z,16Z)/18:1(9Z)) + Cytidine monophosphate
PG(18:2(9Z,12Z)/22:5(4Z,7Z,10Z,13Z,16Z)) + CDP-DG(22:5(4Z,7Z,10Z,13Z,16Z)/18:2(9Z,12Z)) => CL(18:2(9Z,12Z)/22:5(4Z,7Z,10Z,13Z,16Z)/22:5(4Z,7Z,10Z,13Z,16Z)/18:2(9Z,12Z)) + Cytidine monophosphate
PG(18:2(9Z,12Z)/22:5(4Z,7Z,10Z,13Z,16Z)) + CDP-DG(22:5(4Z,7Z,10Z,13Z,16Z)/20:4(5Z,8Z,11Z,14Z)) => CL(18:2(9Z,12Z)/22:5(4Z,7Z,10Z,13Z,16Z)/22:5(4Z,7Z,10Z,13Z,16Z)/20:4(5Z,8Z,11Z,14Z)) + Cytidine monophosphate
PG(18:2(9Z,12Z)/22:5(4Z,7Z,10Z,13Z,16Z)) + CDP-DG(22:5(4Z,7Z,10Z,13Z,16Z)/22:5(4Z,7Z,10Z,13Z,16Z)) => CL(18:2(9Z,12Z)/22:5(4Z,7Z,10Z,13Z,16Z)/22:5(4Z,7Z,10Z,13Z,16Z)/22:5(4Z,7Z,10Z,13Z,16Z)) + Cytidine monophosphate
PG(18:2(9Z,12Z)/22:5(4Z,7Z,10Z,13Z,16Z)) + CDP-DG(22:5(4Z,7Z,10Z,13Z,16Z)/22:5(7Z,10Z,13Z,16Z,19Z)) => CL(18:2(9Z,12Z)/22:5(4Z,7Z,10Z,13Z,16Z)/22:5(4Z,7Z,10Z,13Z,16Z)/22:5(7Z,10Z,13Z,16Z,19Z)) + Cytidine monophosphate
PG(18:2(9Z,12Z)/22:5(4Z,7Z,10Z,13Z,16Z)) + CDP-DG(22:5(4Z,7Z,10Z,13Z,16Z)/22:6(4Z,7Z,10Z,13Z,16Z,19Z)) => CL(18:2(9Z,12Z)/22:5(4Z,7Z,10Z,13Z,16Z)/22:5(4Z,7Z,10Z,13Z,16Z)/22:6(4Z,7Z,10Z,13Z,16Z,19Z)) + Cytidine monophosphate
PG(18:2(9Z,12Z)/22:5(4Z,7Z,10Z,13Z,16Z)) + CDP-DG(22:5(7Z,10Z,13Z,16Z,19Z)/16:0) => CL(18:2(9Z,12Z)/22:5(4Z,7Z,10Z,13Z,16Z)/22:5(7Z,10Z,13Z,16Z,19Z)/16:0) + Cytidine monophosphate
PG(18:2(9Z,12Z)/22:5(4Z,7Z,10Z,13Z,16Z)) + CDP-DG(22:5(7Z,10Z,13Z,16Z,19Z)/16:1(9Z)) => CL(18:2(9Z,12Z)/22:5(4Z,7Z,10Z,13Z,16Z)/22:5(7Z,10Z,13Z,16Z,19Z)/16:1(9Z)) + Cytidine monophosphate
PG(18:2(9Z,12Z)/22:5(4Z,7Z,10Z,13Z,16Z)) + CDP-DG(22:5(7Z,10Z,13Z,16Z,19Z)/18:0) => CL(18:2(9Z,12Z)/22:5(4Z,7Z,10Z,13Z,16Z)/22:5(7Z,10Z,13Z,16Z,19Z)/18:0) + Cytidine monophosphate
PG(18:2(9Z,12Z)/22:5(4Z,7Z,10Z,13Z,16Z)) + CDP-DG(22:5(7Z,10Z,13Z,16Z,19Z)/18:1(11Z)) => CL(18:2(9Z,12Z)/22:5(4Z,7Z,10Z,13Z,16Z)/22:5(7Z,10Z,13Z,16Z,19Z)/18:1(11Z)) + Cytidine monophosphate
PG(18:2(9Z,12Z)/22:5(4Z,7Z,10Z,13Z,16Z)) + CDP-DG(22:5(7Z,10Z,13Z,16Z,19Z)/18:1(9Z)) => CL(18:2(9Z,12Z)/22:5(4Z,7Z,10Z,13Z,16Z)/22:5(7Z,10Z,13Z,16Z,19Z)/18:1(9Z)) + Cytidine monophosphate
PG(18:2(9Z,12Z)/22:5(4Z,7Z,10Z,13Z,16Z)) + CDP-DG(22:5(7Z,10Z,13Z,16Z,19Z)/18:2(9Z,12Z)) => CL(18:2(9Z,12Z)/22:5(4Z,7Z,10Z,13Z,16Z)/22:5(7Z,10Z,13Z,16Z,19Z)/18:2(9Z,12Z)) + Cytidine monophosphate
PG(18:2(9Z,12Z)/22:5(4Z,7Z,10Z,13Z,16Z)) + CDP-DG(22:5(7Z,10Z,13Z,16Z,19Z)/20:4(5Z,8Z,11Z,14Z)) => CL(18:2(9Z,12Z)/22:5(4Z,7Z,10Z,13Z,16Z)/22:5(7Z,10Z,13Z,16Z,19Z)/20:4(5Z,8Z,11Z,14Z)) + Cytidine monophosphate
PG(18:2(9Z,12Z)/22:5(4Z,7Z,10Z,13Z,16Z)) + CDP-DG(22:5(7Z,10Z,13Z,16Z,19Z)/22:5(4Z,7Z,10Z,13Z,16Z)) => CL(18:2(9Z,12Z)/22:5(4Z,7Z,10Z,13Z,16Z)/22:5(7Z,10Z,13Z,16Z,19Z)/22:5(4Z,7Z,10Z,13Z,16Z)) + Cytidine monophosphate
PG(18:2(9Z,12Z)/22:5(4Z,7Z,10Z,13Z,16Z)) + CDP-DG(22:5(7Z,10Z,13Z,16Z,19Z)/22:5(7Z,10Z,13Z,16Z,19Z)) => CL(18:2(9Z,12Z)/22:5(4Z,7Z,10Z,13Z,16Z)/22:5(7Z,10Z,13Z,16Z,19Z)/22:5(7Z,10Z,13Z,16Z,19Z)) + Cytidine monophosphate
PG(18:2(9Z,12Z)/22:5(4Z,7Z,10Z,13Z,16Z)) + CDP-DG(22:5(7Z,10Z,13Z,16Z,19Z)/22:6(4Z,7Z,10Z,13Z,16Z,19Z)) => CL(18:2(9Z,12Z)/22:5(4Z,7Z,10Z,13Z,16Z)/22:5(7Z,10Z,13Z,16Z,19Z)/22:6(4Z,7Z,10Z,13Z,16Z,19Z)) + Cytidine monophosphate
PG(18:2(9Z,12Z)/22:5(4Z,7Z,10Z,13Z,16Z)) + CDP-DG(22:6(4Z,7Z,10Z,13Z,16Z,19Z)/18:2(9Z,12Z)) => CL(18:2(9Z,12Z)/22:5(4Z,7Z,10Z,13Z,16Z)/22:6(4Z,7Z,10Z,13Z,16Z,19Z)/18:2(9Z,12Z)) + Cytidine monophosphate
PG(18:2(9Z,12Z)/22:5(4Z,7Z,10Z,13Z,16Z)) + CDP-DG(22:6(4Z,7Z,10Z,13Z,16Z,19Z)/22:5(4Z,7Z,10Z,13Z,16Z)) => CL(18:2(9Z,12Z)/22:5(4Z,7Z,10Z,13Z,16Z)/22:6(4Z,7Z,10Z,13Z,16Z,19Z)/22:5(4Z,7Z,10Z,13Z,16Z)) + Cytidine monophosphate
PG(18:2(9Z,12Z)/22:5(4Z,7Z,10Z,13Z,16Z)) + CDP-DG(22:6(4Z,7Z,10Z,13Z,16Z,19Z)/22:5(7Z,10Z,13Z,16Z,19Z)) => CL(18:2(9Z,12Z)/22:5(4Z,7Z,10Z,13Z,16Z)/22:6(4Z,7Z,10Z,13Z,16Z,19Z)/22:5(7Z,10Z,13Z,16Z,19Z)) + Cytidine monophosphate
PG(18:2(9Z,12Z)/22:5(4Z,7Z,10Z,13Z,16Z)) + CDP-DG(22:6(4Z,7Z,10Z,13Z,16Z,19Z)/22:6(4Z,7Z,10Z,13Z,16Z,19Z)) => CL(18:2(9Z,12Z)/22:5(4Z,7Z,10Z,13Z,16Z)/22:6(4Z,7Z,10Z,13Z,16Z,19Z)/22:6(4Z,7Z,10Z,13Z,16Z,19Z)) + Cytidine monophosphate
PG(18:2(9Z,12Z)/22:5(7Z,10Z,13Z,16Z,19Z)) + CDP-DG(18:2(9Z,12Z)/22:5(7Z,10Z,13Z,16Z,19Z)) => CL(18:2(9Z,12Z)/22:5(7Z,10Z,13Z,16Z,19Z)/18:2(9Z,12Z)/22:5(7Z,10Z,13Z,16Z,19Z)) + Cytidine monophosphate
PG(18:2(9Z,12Z)/22:5(7Z,10Z,13Z,16Z,19Z)) + CDP-DG(18:2(9Z,12Z)/22:6(4Z,7Z,10Z,13Z,16Z,19Z)) => CL(18:2(9Z,12Z)/22:5(7Z,10Z,13Z,16Z,19Z)/18:2(9Z,12Z)/22:6(4Z,7Z,10Z,13Z,16Z,19Z)) + Cytidine monophosphate
PG(18:2(9Z,12Z)/22:5(7Z,10Z,13Z,16Z,19Z)) + CDP-DG(20:4(5Z,8Z,11Z,14Z)/18:2(9Z,12Z)) => CL(18:2(9Z,12Z)/22:5(7Z,10Z,13Z,16Z,19Z)/20:4(5Z,8Z,11Z,14Z)/18:2(9Z,12Z)) + Cytidine monophosphate
PG(18:2(9Z,12Z)/22:5(7Z,10Z,13Z,16Z,19Z)) + CDP-DG(20:4(5Z,8Z,11Z,14Z)/20:4(5Z,8Z,11Z,14Z)) => CL(18:2(9Z,12Z)/22:5(7Z,10Z,13Z,16Z,19Z)/20:4(5Z,8Z,11Z,14Z)/20:4(5Z,8Z,11Z,14Z)) + Cytidine monophosphate
PG(18:2(9Z,12Z)/22:5(7Z,10Z,13Z,16Z,19Z)) + CDP-DG(20:4(5Z,8Z,11Z,14Z)/22:5(4Z,7Z,10Z,13Z,16Z)) => CL(18:2(9Z,12Z)/22:5(7Z,10Z,13Z,16Z,19Z)/20:4(5Z,8Z,11Z,14Z)/22:5(4Z,7Z,10Z,13Z,16Z)) + Cytidine monophosphate
PG(18:2(9Z,12Z)/22:5(7Z,10Z,13Z,16Z,19Z)) + CDP-DG(20:4(5Z,8Z,11Z,14Z)/22:5(7Z,10Z,13Z,16Z,19Z)) => CL(18:2(9Z,12Z)/22:5(7Z,10Z,13Z,16Z,19Z)/20:4(5Z,8Z,11Z,14Z)/22:5(7Z,10Z,13Z,16Z,19Z)) + Cytidine monophosphate
PG(18:2(9Z,12Z)/22:5(7Z,10Z,13Z,16Z,19Z)) + CDP-DG(22:5(4Z,7Z,10Z,13Z,16Z)/16:0) => CL(18:2(9Z,12Z)/22:5(7Z,10Z,13Z,16Z,19Z)/22:5(4Z,7Z,10Z,13Z,16Z)/16:0) + Cytidine monophosphate
PG(18:2(9Z,12Z)/22:5(7Z,10Z,13Z,16Z,19Z)) + CDP-DG(22:5(4Z,7Z,10Z,13Z,16Z)/16:1(9Z)) => CL(18:2(9Z,12Z)/22:5(7Z,10Z,13Z,16Z,19Z)/22:5(4Z,7Z,10Z,13Z,16Z)/16:1(9Z)) + Cytidine monophosphate
PG(18:2(9Z,12Z)/22:5(7Z,10Z,13Z,16Z,19Z)) + CDP-DG(22:5(4Z,7Z,10Z,13Z,16Z)/18:0) => CL(18:2(9Z,12Z)/22:5(7Z,10Z,13Z,16Z,19Z)/22:5(4Z,7Z,10Z,13Z,16Z)/18:0) + Cytidine monophosphate
PG(18:2(9Z,12Z)/22:5(7Z,10Z,13Z,16Z,19Z)) + CDP-DG(22:5(4Z,7Z,10Z,13Z,16Z)/18:1(11Z)) => CL(18:2(9Z,12Z)/22:5(7Z,10Z,13Z,16Z,19Z)/22:5(4Z,7Z,10Z,13Z,16Z)/18:1(11Z)) + Cytidine monophosphate
PG(18:2(9Z,12Z)/22:5(7Z,10Z,13Z,16Z,19Z)) + CDP-DG(22:5(4Z,7Z,10Z,13Z,16Z)/18:1(9Z)) => CL(18:2(9Z,12Z)/22:5(7Z,10Z,13Z,16Z,19Z)/22:5(4Z,7Z,10Z,13Z,16Z)/18:1(9Z)) + Cytidine monophosphate
PG(18:2(9Z,12Z)/22:5(7Z,10Z,13Z,16Z,19Z)) + CDP-DG(22:5(4Z,7Z,10Z,13Z,16Z)/18:2(9Z,12Z)) => CL(18:2(9Z,12Z)/22:5(7Z,10Z,13Z,16Z,19Z)/22:5(4Z,7Z,10Z,13Z,16Z)/18:2(9Z,12Z)) + Cytidine monophosphate
PG(18:2(9Z,12Z)/22:5(7Z,10Z,13Z,16Z,19Z)) + CDP-DG(22:5(4Z,7Z,10Z,13Z,16Z)/20:4(5Z,8Z,11Z,14Z)) => CL(18:2(9Z,12Z)/22:5(7Z,10Z,13Z,16Z,19Z)/22:5(4Z,7Z,10Z,13Z,16Z)/20:4(5Z,8Z,11Z,14Z)) + Cytidine monophosphate
PG(18:2(9Z,12Z)/22:5(7Z,10Z,13Z,16Z,19Z)) + CDP-DG(22:5(4Z,7Z,10Z,13Z,16Z)/22:5(4Z,7Z,10Z,13Z,16Z)) => CL(18:2(9Z,12Z)/22:5(7Z,10Z,13Z,16Z,19Z)/22:5(4Z,7Z,10Z,13Z,16Z)/22:5(4Z,7Z,10Z,13Z,16Z)) + Cytidine monophosphate
PG(18:2(9Z,12Z)/22:5(7Z,10Z,13Z,16Z,19Z)) + CDP-DG(22:5(4Z,7Z,10Z,13Z,16Z)/22:5(7Z,10Z,13Z,16Z,19Z)) => CL(18:2(9Z,12Z)/22:5(7Z,10Z,13Z,16Z,19Z)/22:5(4Z,7Z,10Z,13Z,16Z)/22:5(7Z,10Z,13Z,16Z,19Z)) + Cytidine monophosphate
PG(18:2(9Z,12Z)/22:5(7Z,10Z,13Z,16Z,19Z)) + CDP-DG(22:5(4Z,7Z,10Z,13Z,16Z)/22:6(4Z,7Z,10Z,13Z,16Z,19Z)) => CL(18:2(9Z,12Z)/22:5(7Z,10Z,13Z,16Z,19Z)/22:5(4Z,7Z,10Z,13Z,16Z)/22:6(4Z,7Z,10Z,13Z,16Z,19Z)) + Cytidine monophosphate
PG(18:2(9Z,12Z)/22:5(7Z,10Z,13Z,16Z,19Z)) + CDP-DG(22:5(7Z,10Z,13Z,16Z,19Z)/16:0) => CL(18:2(9Z,12Z)/22:5(7Z,10Z,13Z,16Z,19Z)/22:5(7Z,10Z,13Z,16Z,19Z)/16:0) + Cytidine monophosphate
PG(18:2(9Z,12Z)/22:5(7Z,10Z,13Z,16Z,19Z)) + CDP-DG(22:5(7Z,10Z,13Z,16Z,19Z)/16:1(9Z)) => CL(18:2(9Z,12Z)/22:5(7Z,10Z,13Z,16Z,19Z)/22:5(7Z,10Z,13Z,16Z,19Z)/16:1(9Z)) + Cytidine monophosphate
PG(18:2(9Z,12Z)/22:5(7Z,10Z,13Z,16Z,19Z)) + CDP-DG(22:5(7Z,10Z,13Z,16Z,19Z)/18:0) => CL(18:2(9Z,12Z)/22:5(7Z,10Z,13Z,16Z,19Z)/22:5(7Z,10Z,13Z,16Z,19Z)/18:0) + Cytidine monophosphate
PG(18:2(9Z,12Z)/22:5(7Z,10Z,13Z,16Z,19Z)) + CDP-DG(22:5(7Z,10Z,13Z,16Z,19Z)/18:1(11Z)) => CL(18:2(9Z,12Z)/22:5(7Z,10Z,13Z,16Z,19Z)/22:5(7Z,10Z,13Z,16Z,19Z)/18:1(11Z)) + Cytidine monophosphate
PG(18:2(9Z,12Z)/22:5(7Z,10Z,13Z,16Z,19Z)) + CDP-DG(22:5(7Z,10Z,13Z,16Z,19Z)/18:1(9Z)) => CL(18:2(9Z,12Z)/22:5(7Z,10Z,13Z,16Z,19Z)/22:5(7Z,10Z,13Z,16Z,19Z)/18:1(9Z)) + Cytidine monophosphate
PG(18:2(9Z,12Z)/22:5(7Z,10Z,13Z,16Z,19Z)) + CDP-DG(22:5(7Z,10Z,13Z,16Z,19Z)/18:2(9Z,12Z)) => CL(18:2(9Z,12Z)/22:5(7Z,10Z,13Z,16Z,19Z)/22:5(7Z,10Z,13Z,16Z,19Z)/18:2(9Z,12Z)) + Cytidine monophosphate
PG(18:2(9Z,12Z)/22:5(7Z,10Z,13Z,16Z,19Z)) + CDP-DG(22:5(7Z,10Z,13Z,16Z,19Z)/20:4(5Z,8Z,11Z,14Z)) => CL(18:2(9Z,12Z)/22:5(7Z,10Z,13Z,16Z,19Z)/22:5(7Z,10Z,13Z,16Z,19Z)/20:4(5Z,8Z,11Z,14Z)) + Cytidine monophosphate
PG(18:2(9Z,12Z)/22:5(7Z,10Z,13Z,16Z,19Z)) + CDP-DG(22:5(7Z,10Z,13Z,16Z,19Z)/22:5(4Z,7Z,10Z,13Z,16Z)) => CL(18:2(9Z,12Z)/22:5(7Z,10Z,13Z,16Z,19Z)/22:5(7Z,10Z,13Z,16Z,19Z)/22:5(4Z,7Z,10Z,13Z,16Z)) + Cytidine monophosphate
PG(18:2(9Z,12Z)/22:5(7Z,10Z,13Z,16Z,19Z)) + CDP-DG(22:5(7Z,10Z,13Z,16Z,19Z)/22:5(7Z,10Z,13Z,16Z,19Z)) => CL(18:2(9Z,12Z)/22:5(7Z,10Z,13Z,16Z,19Z)/22:5(7Z,10Z,13Z,16Z,19Z)/22:5(7Z,10Z,13Z,16Z,19Z)) + Cytidine monophosphate
PG(18:2(9Z,12Z)/22:5(7Z,10Z,13Z,16Z,19Z)) + CDP-DG(22:5(7Z,10Z,13Z,16Z,19Z)/22:6(4Z,7Z,10Z,13Z,16Z,19Z)) => CL(18:2(9Z,12Z)/22:5(7Z,10Z,13Z,16Z,19Z)/22:5(7Z,10Z,13Z,16Z,19Z)/22:6(4Z,7Z,10Z,13Z,16Z,19Z)) + Cytidine monophosphate
PG(18:2(9Z,12Z)/22:5(7Z,10Z,13Z,16Z,19Z)) + CDP-DG(22:6(4Z,7Z,10Z,13Z,16Z,19Z)/18:2(9Z,12Z)) => CL(18:2(9Z,12Z)/22:5(7Z,10Z,13Z,16Z,19Z)/22:6(4Z,7Z,10Z,13Z,16Z,19Z)/18:2(9Z,12Z)) + Cytidine monophosphate
PG(18:2(9Z,12Z)/22:5(7Z,10Z,13Z,16Z,19Z)) + CDP-DG(22:6(4Z,7Z,10Z,13Z,16Z,19Z)/22:5(4Z,7Z,10Z,13Z,16Z)) => CL(18:2(9Z,12Z)/22:5(7Z,10Z,13Z,16Z,19Z)/22:6(4Z,7Z,10Z,13Z,16Z,19Z)/22:5(4Z,7Z,10Z,13Z,16Z)) + Cytidine monophosphate
PG(18:2(9Z,12Z)/22:5(7Z,10Z,13Z,16Z,19Z)) + CDP-DG(22:6(4Z,7Z,10Z,13Z,16Z,19Z)/22:5(7Z,10Z,13Z,16Z,19Z)) => CL(18:2(9Z,12Z)/22:5(7Z,10Z,13Z,16Z,19Z)/22:6(4Z,7Z,10Z,13Z,16Z,19Z)/22:5(7Z,10Z,13Z,16Z,19Z)) + Cytidine monophosphate
PG(18:2(9Z,12Z)/22:5(7Z,10Z,13Z,16Z,19Z)) + CDP-DG(22:6(4Z,7Z,10Z,13Z,16Z,19Z)/22:6(4Z,7Z,10Z,13Z,16Z,19Z)) => CL(18:2(9Z,12Z)/22:5(7Z,10Z,13Z,16Z,19Z)/22:6(4Z,7Z,10Z,13Z,16Z,19Z)/22:6(4Z,7Z,10Z,13Z,16Z,19Z)) + Cytidine monophosphate
PG(18:2(9Z,12Z)/22:6(4Z,7Z,10Z,13Z,16Z,19Z)) + CDP-DG(18:2(9Z,12Z)/22:6(4Z,7Z,10Z,13Z,16Z,19Z)) => CL(18:2(9Z,12Z)/22:6(4Z,7Z,10Z,13Z,16Z,19Z)/18:2(9Z,12Z)/22:6(4Z,7Z,10Z,13Z,16Z,19Z)) + Cytidine monophosphate
PG(18:2(9Z,12Z)/22:6(4Z,7Z,10Z,13Z,16Z,19Z)) + CDP-DG(20:4(5Z,8Z,11Z,14Z)/18:2(9Z,12Z)) => CL(18:2(9Z,12Z)/22:6(4Z,7Z,10Z,13Z,16Z,19Z)/20:4(5Z,8Z,11Z,14Z)/18:2(9Z,12Z)) + Cytidine monophosphate
PG(18:2(9Z,12Z)/22:6(4Z,7Z,10Z,13Z,16Z,19Z)) + CDP-DG(20:4(5Z,8Z,11Z,14Z)/20:4(5Z,8Z,11Z,14Z)) => CL(18:2(9Z,12Z)/22:6(4Z,7Z,10Z,13Z,16Z,19Z)/20:4(5Z,8Z,11Z,14Z)/20:4(5Z,8Z,11Z,14Z)) + Cytidine monophosphate
PG(18:2(9Z,12Z)/22:6(4Z,7Z,10Z,13Z,16Z,19Z)) + CDP-DG(20:4(5Z,8Z,11Z,14Z)/22:6(4Z,7Z,10Z,13Z,16Z,19Z)) => CL(18:2(9Z,12Z)/22:6(4Z,7Z,10Z,13Z,16Z,19Z)/20:4(5Z,8Z,11Z,14Z)/22:6(4Z,7Z,10Z,13Z,16Z,19Z)) + Cytidine monophosphate
PG(18:2(9Z,12Z)/22:6(4Z,7Z,10Z,13Z,16Z,19Z)) + CDP-DG(22:5(4Z,7Z,10Z,13Z,16Z)/18:2(9Z,12Z)) => CL(18:2(9Z,12Z)/22:6(4Z,7Z,10Z,13Z,16Z,19Z)/22:5(4Z,7Z,10Z,13Z,16Z)/18:2(9Z,12Z)) + Cytidine monophosphate
PG(18:2(9Z,12Z)/22:6(4Z,7Z,10Z,13Z,16Z,19Z)) + CDP-DG(22:5(4Z,7Z,10Z,13Z,16Z)/22:5(4Z,7Z,10Z,13Z,16Z)) => CL(18:2(9Z,12Z)/22:6(4Z,7Z,10Z,13Z,16Z,19Z)/22:5(4Z,7Z,10Z,13Z,16Z)/22:5(4Z,7Z,10Z,13Z,16Z)) + Cytidine monophosphate
PG(18:2(9Z,12Z)/22:6(4Z,7Z,10Z,13Z,16Z,19Z)) + CDP-DG(22:5(4Z,7Z,10Z,13Z,16Z)/22:5(7Z,10Z,13Z,16Z,19Z)) => CL(18:2(9Z,12Z)/22:6(4Z,7Z,10Z,13Z,16Z,19Z)/22:5(4Z,7Z,10Z,13Z,16Z)/22:5(7Z,10Z,13Z,16Z,19Z)) + Cytidine monophosphate

Enzyme or complex: Cardiolipin synthase (CRLS1 protein, CRLS1, UniProt A5PJS7) (part 17 of 23)